A KEGG organism pathway
Organism: Micromonospora cathayae (Prokaryotes > Bacteria > Actinomycetota > Micromonospora)
Genes are placed on KEGG's reference pathway by orthology. The organism may not use every step.
Only part of this genome's gene assignments is listed here.

## Reaction sequence 1 (genes listed for only part of it)
(1) Pyruvate => (S)-2-Acetolactate. (S)-2-Acetolactate + CO2 <=> 2 Pyruvate (R00226, EC 2.2.1.6). Catalysed by acetolactate synthase I/III small subunit: ilvN (PVK37_13605).
(2) (S)-2-Acetolactate <=> 3-Hydroxy-3-methyl-2-oxobutanoic acid (R05071, EC 1.1.1.86). Catalysed by ketol-acid reductoisomerase: ilvC (PVK37_13610).
(3) 3-Hydroxy-3-methyl-2-oxobutanoic acid => (R)-2,3-Dihydroxy-3-methylbutanoate. (R)-2,3-Dihydroxy-3-methylbutanoate + NADP+ <=> 3-Hydroxy-3-methyl-2-oxobutanoic acid + NADPH + H+ (R04440, EC 1.1.1.86). Catalysed by ketol-acid reductoisomerase: ilvC.
Alternative to steps 2-3: (S)-2-Acetolactate => (R)-2,3-Dihydroxy-3-methylbutanoate. (R)-2,3-Dihydroxy-3-methylbutanoate + NADP+ <=> (S)-2-Acetolactate + NADPH + H+ (R04439, EC 1.1.1.86). Catalysed by ketol-acid reductoisomerase: ilvC.
(4) (R)-2,3-Dihydroxy-3-methylbutanoate => 3-Methyl-2-oxobutanoic acid. (R)-2,3-Dihydroxy-3-methylbutanoate <=> 3-Methyl-2-oxobutanoic acid + H2O (R04441, EC 4.2.1.9). Catalysed by dihydroxy-acid dehydratase: ilvD (PVK37_13590).
(5) 3-Methyl-2-oxobutanoic acid <=> L-Valine. Reaction R01214.
(6) New starting compound: 2-Oxobutanoate => (S)-2-Aceto-2-hydroxybutanoate. Pyruvate + 2-Oxobutanoate <=> (S)-2-Aceto-2-hydroxybutanoate + CO2 (R08648, EC 2.2.1.6). Catalysed by acetolactate synthase I/III small subunit: ilvN.
(7) (S)-2-Aceto-2-hydroxybutanoate <=> (R)-3-Hydroxy-3-methyl-2-oxopentanoate (R05069, EC 1.1.1.86). Catalysed by ketol-acid reductoisomerase: ilvC.
(8) (R)-3-Hydroxy-3-methyl-2-oxopentanoate => (R)-2,3-Dihydroxy-3-methylpentanoate. (R)-2,3-Dihydroxy-3-methylpentanoate + NADP+ <=> (R)-3-Hydroxy-3-methyl-2-oxopentanoate + NADPH + H+ (R05068, EC 1.1.1.86). Catalysed by ketol-acid reductoisomerase: ilvC.
(9) (R)-2,3-Dihydroxy-3-methylpentanoate => (S)-3-Methyl-2-oxopentanoic acid. (R)-2,3-Dihydroxy-3-methylpentanoate <=> (S)-3-Methyl-2-oxopentanoic acid + H2O (R05070, EC 4.2.1.9). Catalysed by dihydroxy-acid dehydratase: ilvD.
(10) (S)-3-Methyl-2-oxopentanoic acid <=> L-Isoleucine. Reaction R02199.

## Reaction sequence 2 (genes listed for only part of it)
(1) 5-Phospho-alpha-D-ribose 1-diphosphate => 1-(5-Phospho-D-ribosyl)-ATP. 1-(5-Phospho-D-ribosyl)-ATP + Diphosphate <=> ATP + 5-Phospho-alpha-D-ribose 1-diphosphate (R01071, EC 2.4.2.17). Catalysed by ATP phosphoribosyltransferase: hisG (PVK37_17835).
(2) 1-(5-Phospho-D-ribosyl)-ATP => Phosphoribosyl-AMP. Reaction R04035.
(3) Phosphoribosyl-AMP => 5-(5-Phospho-D-ribosylaminoformimino)-1-(5-phosphoribosyl)-imidazole-4-carboxamide. Phosphoribosyl-AMP + H2O <=> 5-(5-Phospho-D-ribosylaminoformimino)-1-(5-phosphoribosyl)-imidazole-4-carboxamide (R04037, EC 3.5.4.19). Catalysed by phosphoribosyl-AMP cyclohydrolase: hisI (PVK37_28255).
(4) 5-(5-Phospho-D-ribosylaminoformimino)-1-(5-phosphoribosyl)-imidazole-4-carboxamide <=> N-(5'-Phospho-D-1'-ribulosylformimino)-5-amino-1-(5''-phospho-D-ribosyl)-4-imidazolecarboxamide (R04640, EC 5.3.1.16). Catalysed by phosphoribosyl isomerase A: priA (PVK37_28345).
(5) N-(5'-Phospho-D-1'-ribulosylformimino)-5-amino-1-(5''-phospho-D-ribosyl)-4-imidazolecarboxamide => D-erythro-1-(Imidazol-4-yl)glycerol 3-phosphate. N-(5'-Phospho-D-1'-ribulosylformimino)-5-amino-1-(5''-phospho-D-ribosyl)-4-imidazolecarboxamide + L-Glutamine <=> D-erythro-1-(Imidazol-4-yl)glycerol 3-phosphate + 1-(5'-Phosphoribosyl)-5-amino-4-imidazolecarboxamide + L-Glutamate (R04558, EC 4.3.2.10). Catalysed by imidazole glycerol-phosphate synthase subunit HisF: hisF (PVK37_28325); imidazole glycerol-phosphate synthase subunit HisH: hisH (PVK37_28360).
(6) D-erythro-1-(Imidazol-4-yl)glycerol 3-phosphate => 3-(Imidazol-4-yl)-2-oxopropyl phosphate. D-erythro-1-(Imidazol-4-yl)glycerol 3-phosphate <=> 3-(Imidazol-4-yl)-2-oxopropyl phosphate + H2O (R03457, EC 4.2.1.19). Catalysed by imidazoleglycerol-phosphate dehydratase: hisB (PVK37_28370).
(7) 3-(Imidazol-4-yl)-2-oxopropyl phosphate => L-Histidinol phosphate. L-Histidinol phosphate + 2-Oxoglutarate <=> 3-(Imidazol-4-yl)-2-oxopropyl phosphate + L-Glutamate (R03243, EC 2.6.1.9). Catalysed by histidinol-phosphate aminotransferase: hisC (PVK37_04205).
(8) L-Histidinol phosphate => L-Histidinol. L-Histidinol phosphate + H2O <=> L-Histidinol + Orthophosphate (R03013, EC 3.1.3.15). Catalysed by histidinol-phosphatase: hisN (PVK37_01260).
(9) L-Histidinol => L-Histidinal. L-Histidinol + NAD+ <=> L-Histidinal + NADH + H+ (R03012, EC 1.1.1.23). Catalysed by histidinol dehydrogenase: hisD (PVK37_28380).
(10) L-Histidinal => L-Histidine. L-Histidinal + H2O + NAD+ <=> L-Histidine + NADH + H+ (R01163, EC 1.1.1.23). Catalysed by histidinol dehydrogenase: hisD.

## Reaction sequence 3 (genes listed for only part of it)
(1) L-Aspartate => 4-Phospho-L-aspartate. Reaction R00480.
(2) 4-Phospho-L-aspartate => L-Aspartate 4-semialdehyde. Reaction R02291.
(3) L-Aspartate 4-semialdehyde => (2S,4S)-4-Hydroxy-2,3,4,5-tetrahydrodipicolinate. L-Aspartate 4-semialdehyde + Pyruvate <=> (2S,4S)-4-Hydroxy-2,3,4,5-tetrahydrodipicolinate + H2O (R10147, EC 4.3.3.7). Catalysed by 4-hydroxy-tetrahydrodipicolinate synthase: dapA (PVK37_14550).
(4) (2S,4S)-4-Hydroxy-2,3,4,5-tetrahydrodipicolinate => 2,3,4,5-Tetrahydrodipicolinate. 2,3,4,5-Tetrahydrodipicolinate + NAD+ + H2O <=> (2S,4S)-4-Hydroxy-2,3,4,5-tetrahydrodipicolinate + NADH + H+ (R04198, EC 1.17.1.8). Catalysed by 4-hydroxy-tetrahydrodipicolinate reductase: dapB (PVK37_14485). Alternatively: 2,3,4,5-Tetrahydrodipicolinate + NADP+ + H2O <=> (2S,4S)-4-Hydroxy-2,3,4,5-tetrahydrodipicolinate + NADPH + H+ (R04199, EC 1.17.1.8). Catalysed by 4-hydroxy-tetrahydrodipicolinate reductase: dapB.
(5) 2,3,4,5-Tetrahydrodipicolinate => N-Succinyl-2-L-amino-6-oxoheptanedioate. Succinyl-CoA + 2,3,4,5-Tetrahydrodipicolinate + H2O <=> CoA + N-Succinyl-2-L-amino-6-oxoheptanedioate (R04365, EC 2.3.1.117). Catalysed by 2,3,4,5-tetrahydropyridine-2,6-dicarboxylate N-succinyltransferase: dapD (PVK37_01490).
(6) N-Succinyl-2-L-amino-6-oxoheptanedioate => N-Succinyl-LL-2,6-diaminoheptanedioate. Reaction R04475.
(7) N-Succinyl-LL-2,6-diaminoheptanedioate => LL-2,6-Diaminoheptanedioate. N-Succinyl-LL-2,6-diaminoheptanedioate + H2O <=> Succinate + LL-2,6-Diaminoheptanedioate (R02734, EC 3.5.1.18). Catalysed by succinyl-diaminopimelate desuccinylase: dapE (PVK37_01485).
(8) LL-2,6-Diaminoheptanedioate => meso-2,6-Diaminoheptanedioate. Reaction R02735.
(9) meso-2,6-Diaminoheptanedioate => L-Lysine. meso-2,6-Diaminoheptanedioate <=> L-Lysine + CO2 (R00451, EC 4.1.1.20). Catalysed by diaminopimelate decarboxylase: PVK37_23600.

## Reaction sequence 4 (genes listed for only part of it)
(1) Glycerone phosphate <=> D-Glyceraldehyde 3-phosphate. D-Glyceraldehyde 3-phosphate <=> Glycerone phosphate (R01015, EC 5.3.1.1). Catalysed by triosephosphate isomerase (TIM): tpiA (PVK37_27750).
(2) D-Glyceraldehyde 3-phosphate <=> 3-Phospho-D-glyceroyl phosphate. D-Glyceraldehyde 3-phosphate + Orthophosphate + NAD+ <=> 3-Phospho-D-glyceroyl phosphate + NADH + H+ (R01061, EC 1.2.1.12). Catalysed by glyceraldehyde 3-phosphate dehydrogenase (phosphorylating): gap (PVK37_27760).
(3) 3-Phospho-D-glyceroyl phosphate <=> 3-Phospho-D-glycerate. Reaction R01512.
(4) 3-Phospho-D-glycerate <=> 2-Phospho-D-glycerate. 2-Phospho-D-glycerate <=> 3-Phospho-D-glycerate (R01518, EC 5.4.2.11). Catalysed by 2,3-bisphosphoglycerate-dependent phosphoglycerate mutase: PVK37_03805.
(5) 2-Phospho-D-glycerate <=> Phosphoenolpyruvate. 2-Phospho-D-glycerate <=> Phosphoenolpyruvate + H2O (R00658, EC 4.2.1.11). Catalysed by enolase 1/2/3: eno (PVK37_05310), eno (PVK37_10960).
(6) Phosphoenolpyruvate => Pyruvate. ATP + Pyruvate <=> ADP + Phosphoenolpyruvate (R00200, EC 2.7.1.40). Catalysed by pyruvate kinase: pyk (PVK37_28090).

## Reaction sequence 5 (genes listed for only part of it)
(1) L-Glutamate => N-Acetyl-L-glutamate. Acetyl-CoA + L-Glutamate <=> CoA + N-Acetyl-L-glutamate (R00259, EC 2.3.1.1). Catalysed by glutamate N-acetyltransferase / amino-acid N-acetyltransferase: argJ (PVK37_17905).
(2) N-Acetyl-L-glutamate => N-Acetyl-L-glutamate 5-phosphate. ATP + N-Acetyl-L-glutamate <=> ADP + N-Acetyl-L-glutamate 5-phosphate (R02649, EC 2.7.2.8). Catalysed by acetylglutamate kinase: argB (PVK37_17910).
(3) N-Acetyl-L-glutamate 5-phosphate => N-Acetyl-L-glutamate 5-semialdehyde. N-Acetyl-L-glutamate 5-semialdehyde + Orthophosphate + NADP+ <=> N-Acetyl-L-glutamate 5-phosphate + NADPH + H+ (R03443, EC 1.2.1.38). Catalysed by N-acetyl-gamma-glutamyl-phosphate reductase: argC (PVK37_17900).
(4) N-Acetyl-L-glutamate 5-semialdehyde => N-Acetylornithine. Reaction R02283.
(5) N-Acetylornithine => L-Ornithine. N-Acetylornithine + L-Glutamate <=> L-Ornithine + N-Acetyl-L-glutamate (R02282, EC 2.3.1.35). Catalysed by glutamate N-acetyltransferase / amino-acid N-acetyltransferase: argJ.

## Reaction sequence 6 (genes listed for only part of it)
(1) Oxaloacetate + Acetyl-CoA => Citrate. Citrate + CoA <=> Acetyl-CoA + H2O + Oxaloacetate (R00351, EC 2.3.3.1). Catalysed by citrate synthase: PVK37_08735.
(2) Citrate => Isocitrate. Reaction R01325 then R01900 or R01324.
(3) Isocitrate => 2-Oxoglutarate. Isocitrate + NADP+ <=> Oxalosuccinate + NADPH + H+ (R01899, EC 1.1.1.42). Catalysed by isocitrate dehydrogenase: PVK37_01825. Then: Oxalosuccinate <=> 2-Oxoglutarate + CO2 (R00268, EC 1.1.1.42). Catalysed by isocitrate dehydrogenase: PVK37_01825. Alternatively: Isocitrate + NADP+ <=> 2-Oxoglutarate + CO2 + NADPH + H+ (R00267, EC 1.1.1.42). Catalysed by isocitrate dehydrogenase: PVK37_01825.

## Reaction sequence 7 (genes listed for only part of it)
(1) L-Glutamate => L-Glutamyl 5-phosphate. ATP + L-Glutamate <=> ADP + L-Glutamyl 5-phosphate (R00239, EC 2.7.2.11). Catalysed by glutamate 5-kinase: proB (PVK37_02875).
(2) L-Glutamyl 5-phosphate => L-Glutamate 5-semialdehyde. Reaction R03313.
(3) L-Glutamate 5-semialdehyde => (S)-1-Pyrroline-5-carboxylate. L-Glutamate 5-semialdehyde <=> (S)-1-Pyrroline-5-carboxylate + H2O (R03314). Non-enzymatic.
(4) (S)-1-Pyrroline-5-carboxylate => L-Proline. L-Proline + NADP+ <=> (S)-1-Pyrroline-5-carboxylate + NADPH + H+ (R01251, EC 1.5.1.2). Catalysed by pyrroline-5-carboxylate reductase: proC (PVK37_28810).

## Reaction sequence 8 (genes listed for only part of it)
(1) Ammonia => Carbamoyl phosphate. Reaction R00149.
(2) Carbamoyl phosphate + L-Ornithine => L-Citrulline. Carbamoyl phosphate + L-Ornithine <=> Orthophosphate + L-Citrulline (R01398, EC 2.1.3.3). Catalysed by ornithine carbamoyltransferase: argF (PVK37_17920).
(3) L-Citrulline + L-Aspartate => N-(L-Arginino)succinate. ATP + L-Citrulline + L-Aspartate <=> AMP + Diphosphate + N-(L-Arginino)succinate (R01954, EC 6.3.4.5). Catalysed by argininosuccinate synthase: argG (PVK37_27210).
(4) N-(L-Arginino)succinate => L-Arginine + Fumarate. Reaction R01086.
(5) L-Arginine => L-Ornithine + Urea. L-Arginine + H2O <=> L-Ornithine + Urea (R00551, EC 3.5.3.1). Catalysed by arginase: PVK37_18280.

## Further reactions
L-Homoserine => O-Phospho-L-homoserine. ATP + L-Homoserine <=> ADP + O-Phospho-L-homoserine (R01771, EC 2.7.1.39). Catalysed by homoserine kinase: thrB (PVK37_00690).
L-Cystathionine => L-Homocysteine. L-Cystathionine + H2O <=> L-Homocysteine + Ammonia + Pyruvate (R01286, EC 4.4.1.13). Catalysed by cysteine-S-conjugate beta-lyase: PVK37_25155.
L-Homocysteine => L-Methionine. 5-Methyltetrahydrofolate + L-Homocysteine <=> Tetrahydrofolate + L-Methionine (R00946, EC 2.1.1.13). Catalysed by 5-methyltetrahydrofolate--homocysteine methyltransferase: metH (PVK37_20705).
2-Dehydro-3-deoxy-D-arabino-heptonate 7-phosphate => 3-Dehydroquinate. 2-Dehydro-3-deoxy-D-arabino-heptonate 7-phosphate <=> 3-Dehydroquinate + Orthophosphate (R03083, EC 4.2.3.4). Catalysed by 3-dehydroquinate synthase: aroB (PVK37_17655).
3-Dehydroquinate => 3-Dehydroshikimate. 3-Dehydroquinate <=> 3-Dehydroshikimate + H2O (R03084, EC 4.2.1.10). Catalysed by 3-dehydroquinate dehydratase II: aroQ (PVK37_17660).
Shikimate 3-phosphate => 5-O-(1-Carboxyvinyl)-3-phosphoshikimate. Phosphoenolpyruvate + Shikimate 3-phosphate <=> Orthophosphate + 5-O-(1-Carboxyvinyl)-3-phosphoshikimate (R03460, EC 2.5.1.19). Catalysed by 3-phosphoshikimate 1-carboxyvinyltransferase: aroA (PVK37_01250).
5-O-(1-Carboxyvinyl)-3-phosphoshikimate => Chorismate. 5-O-(1-Carboxyvinyl)-3-phosphoshikimate <=> Chorismate + Orthophosphate (R01714, EC 4.2.3.5). Catalysed by chorismate synthase: aroC (PVK37_17635).
L-Methionine => S-Adenosyl-L-methionine. Orthophosphate + Diphosphate + S-Adenosyl-L-methionine <=> ATP + L-Methionine + H2O (R00177, EC 2.5.1.6). Catalysed by S-adenosylmethionine synthetase: metK (PVK37_17625), metK (PVK37_17735).
N-(5-Phospho-D-ribosyl)anthranilate <=> 1-(2-Carboxyphenylamino)-1-deoxy-D-ribulose 5-phosphate (R03509, EC 5.3.1.24). Catalysed by phosphoribosyl isomerase A: priA.
1-(2-Carboxyphenylamino)-1-deoxy-D-ribulose 5-phosphate => Indoleglycerol phosphate. 1-(2-Carboxyphenylamino)-1-deoxy-D-ribulose 5-phosphate <=> Indoleglycerol phosphate + CO2 + H2O (R03508, EC 4.1.1.48). Catalysed by indole-3-glycerol phosphate synthase: trpC (PVK37_28235).
Indoleglycerol phosphate => L-Tryptophan. L-Serine + Indoleglycerol phosphate <=> L-Tryptophan + D-Glyceraldehyde 3-phosphate + H2O (R02722, EC 4.2.1.20). Catalysed by tryptophan synthase alpha chain: trpA (PVK37_28225).
D-Erythrose 4-phosphate + D-Fructose 6-phosphate <=> Sedoheptulose 7-phosphate + D-Glyceraldehyde 3-phosphate. Sedoheptulose 7-phosphate + D-Glyceraldehyde 3-phosphate <=> D-Erythrose 4-phosphate + D-Fructose 6-phosphate (R08575, EC 2.2.1.2). Catalysed by transaldolase: tal (PVK37_27720).
D-Xylulose 5-phosphate <=> D-Ribulose 5-phosphate. D-Ribulose 5-phosphate <=> D-Xylulose 5-phosphate (R01529, EC 5.1.3.1). Catalysed by ribulose-phosphate 3-epimerase: rpe (PVK37_17780).
O-Phospho-L-homoserine => L-Threonine. O-Phospho-L-homoserine + H2O <=> L-Threonine + Orthophosphate (R01466, EC 4.2.3.1). Catalysed by threonine synthase: thrC (PVK37_00705), PVK37_16895.
D-Fructose 1,6-bisphosphate <=> D-Glyceraldehyde 3-phosphate. D-Fructose 1,6-bisphosphate <=> Glycerone phosphate + D-Glyceraldehyde 3-phosphate (R01068, EC 4.1.2.13). Catalysed by fructose-bisphosphate aldolase, class II: fbaA (PVK37_06955).
(R)-2-Methylmalate => 2-Methylmaleate. (R)-2-Methylmalate <=> 2-Methylmaleate + H2O (R03896, EC 4.2.1.35). Catalysed by 3-isopropylmalate/(R)-2-methylmalate dehydratase large subunit: leuC (PVK37_13760); 3-isopropylmalate/(R)-2-methylmalate dehydratase small subunit: leuD (PVK37_13765).
2-Methylmaleate => D-erythro-3-Methylmalate. 2-Methylmaleate + H2O <=> D-erythro-3-Methylmalate (R03898, EC 4.2.1.35). Catalysed by 3-isopropylmalate/(R)-2-methylmalate dehydratase large subunit: leuC; 3-isopropylmalate/(R)-2-methylmalate dehydratase small subunit: leuD.
3-Phosphonooxypyruvate <=> O-Phospho-L-serine. O-Phospho-L-serine + 2-Oxoglutarate <=> 3-Phosphonooxypyruvate + L-Glutamate (R04173, EC 2.6.1.52). Catalysed by phosphoserine aminotransferase: serC (PVK37_08730).
Prephenate => Phenylpyruvate. Prephenate <=> Phenylpyruvate + H2O + CO2 (R01373, EC 4.2.1.51). Catalysed by prephenate dehydratase: pheA (PVK37_05810).
Phenylpyruvate => L-Phenylalanine. L-Phenylalanine + 2-Oxoglutarate <=> Phenylpyruvate + L-Glutamate (R00694, EC 2.6.1.9). Catalysed by histidinol-phosphate aminotransferase: hisC.
3-(4-Hydroxyphenyl)pyruvate => L-Tyrosine. L-Tyrosine + 2-Oxoglutarate <=> 3-(4-Hydroxyphenyl)pyruvate + L-Glutamate (R00734, EC 2.6.1.9). Catalysed by histidinol-phosphate aminotransferase: hisC.
L-Arogenate => L-Phenylalanine. L-Arogenate <=> L-Phenylalanine + H2O + CO2 (R00691, EC 4.2.1.51). Catalysed by prephenate dehydratase: pheA.
O-Acetyl-L-serine + Hydrogen sulfide => L-Cysteine. O-Acetyl-L-serine + Hydrogen sulfide <=> L-Cysteine + Acetate (R00897, EC 2.5.1.47). Catalysed by cysteine synthase: PVK37_25840.
L-Serine + L-Homocysteine => L-Cystathionine. L-Serine + L-Homocysteine <=> L-Cystathionine + H2O (R01290, EC 4.2.1.22). Catalysed by cystathionine beta-synthase: PVK37_11095.
3-Methyl-2-oxobutanoic acid => alpha-Isopropylmalate. alpha-Isopropylmalate + CoA <=> Acetyl-CoA + 3-Methyl-2-oxobutanoic acid + H2O (R01213, EC 2.3.3.13). Catalysed by 2-isopropylmalate synthase: leuA (PVK37_04825), cimA (PVK37_13675).
alpha-Isopropylmalate => (2R,3S)-3-Isopropylmalate. (2R,3S)-3-Isopropylmalate <=> alpha-Isopropylmalate (R10170, EC 4.2.1.33). Catalysed by 3-isopropylmalate/(R)-2-methylmalate dehydratase large subunit: leuC; 3-isopropylmalate/(R)-2-methylmalate dehydratase small subunit: leuD.
L-Aspartate => L-Asparagine. ATP + L-Aspartate + L-Glutamine + H2O <=> AMP + Diphosphate + L-Asparagine + L-Glutamate (R00578, EC 6.3.5.4). Catalysed by asparagine synthase (glutamine-hydrolysing): asnB (PVK37_16875).
L-Glutamine => L-Glutamate. 2 L-Glutamate + NADP+ <=> L-Glutamine + 2-Oxoglutarate + NADPH + H+ (R00114, EC 1.4.1.13). Catalysed by glutamate synthase (NADPH) large chain: gltB (PVK37_28205).
(S)-1-Pyrroline-5-carboxylate => L-Proline. L-Proline + NAD+ <=> (S)-1-Pyrroline-5-carboxylate + NADH + H+ (R01248, EC 1.5.1.2). Catalysed by pyrroline-5-carboxylate reductase: proC.
O-Phospho-L-serine => L-Cysteine. O-Phospho-L-serine + Hydrogen sulfide <=> L-Cysteine + Orthophosphate (R07274, EC 2.5.1.47). Catalysed by cysteine synthase: PVK37_25840.
L-Histidinol => L-Histidine. L-Histidinol + 2 NAD+ + H2O <=> L-Histidine + 2 NADH + 2 H+ (R01158, EC 1.1.1.23). Catalysed by histidinol dehydrogenase: hisD.

Name of this pathway: Biosynthesis of amino acids - Micromonospora cathayae
KEGG pathway mcay01230
Class: Pathway map

## Modules complete in this genome
Valine/isoleucine biosynthesis, pyruvate => valine / 2-oxobutanoate => isoleucine (M00019)
Histidine biosynthesis, PRPP => histidine (M00026)
Ornithine biosynthesis, glutamate => ornithine (M00028)
Citrate cycle, first carbon oxidation, oxaloacetate => 2-oxoglutarate (M00010)
Glycolysis, core module involving three-carbon compounds (M00002)
Pentose phosphate pathway, non-oxidative phase, fructose-6P => ribose-5P (M00007)
Proline biosynthesis, glutamate => proline (M00015)
Lysine biosynthesis, succinyl-DAP pathway, aspartate => lysine (M00016)
Isoleucine biosynthesis, threonine => 2-oxobutanoate => isoleucine (M00570)
Leucine biosynthesis, 2-oxoisovalerate => 2-oxoisocaproate (M00432)
